Intracellular demand in Achromobacter xylosoxidans
Subsystem of Achromobacter xylosoxidans GCA_001815425.1 (cristalzucsd/Achromobacter_xylosoxidans), a genome-scale metabolic model of Achromobacter xylosoxidans. It holds 6 reactions.
The model file names no subsystems; reactions are grouped by the subsystem or pathway that their identifiers have in BiGG, VMH, KEGG or MetaCyc, so a group may be only a fragment of its pathway.

Boundary reactions, cytoplasm, leaves the system: S-Adenosyl-4-methylthio-2-oxobutanoate; 5'-deoxyribose; Oxamate; Aminoacetaldehyde; P-Cresol; (2R,4S)-2-methyl-2,3,3,4-tetrahydroxytetrahydrofuran.